glycogen degradation I in Hyphomicrobium nitrativorans
Subsystem of Hyphomicrobium-nitrativorans (paromita98/RECONSTRUCTION-OF-GENOME-SCALE-METABOLIC-MODEL), a genome-scale metabolic model of Hyphomicrobium nitrativorans. It holds 8 reactions.

1. ATP:D-glucose 6-phosphotransferase (rxn00216_c0), EC 2.7.1.1, 2.7.1.2
   D-Glucose + ATP => H+ + ADP + D-glucose-6-phosphate  (cytosol)

2. alpha-D-Glucose 1-phosphate 1,6-phosphomutase (rxn00704_c0), EC 5.4.2.2, 2.7.5.1
   Glucose-1-phosphate <=> D-glucose-6-phosphate  (cytosol)

3. D-Ribose 1,5-phosphomutase (rxn00778_c0), EC 5.4.2.2, 2.7.5.1
   Ribose 1-phosphate <=> ribose-5-phosphate  (cytosol)

4. ATP:beta-D-glucose 6-phosphotransferase (rxn01169_c0), EC 2.7.1.1, 2.7.1.2
   ATP + beta-D-Glucose => H+ + ADP + beta-D-Glucose 6-phosphate  (cytosol)

5. alpha-D-glucose 1,6-phosphomutase (rxn12204_c0), EC 5.4.2.2, 2.7.5.1
   Glucose-1-phosphate <=> beta-D-Glucose 6-phosphate  (cytosol)

6. alpha-D-Hexose 1-phosphate 1,6-phosphomutase (rxn02379_c0), EC 5.4.2.2, 2.7.5.1
   alpha-D-Hexose 1-phosphate <=> alpha-D-Hexose 6-phosphate  (cytosol)

7. D-Ribose 1,5-phosphomutase (rxn15115_c0), EC 5.4.2.2, 2.7.5.1
   Ribose 1-phosphate <=> alpha-D-Ribose 5-phosphate  (cytosol)

8. ATP:alpha-D-glucose 6-phosphotransferase (rxn15249_c0), EC 2.7.1.1, 2.7.1.2
   ATP + ALPHA-D-GLUCOSE => H+ + ADP + 6-O-phosphonato-alpha-D-glucopyranose  (cytosol)